Metabolic pathways - Burkholderia pseudomallei MSHR305 (part 10 of 11)
KEGG pathway bpse01100
Organism: Burkholderia pseudomallei MSHR305 (Prokaryotes > Bacteria > Betaproteobacteria > Burkholderia)
Derived from the reference map by orthology, which does not show that the pathway is active here.

Further reactions:
- Pyridoxal <=> Pyridoxamine. Pyridoxamine + H2O + Oxygen <=> Pyridoxal + Ammonia + Hydrogen peroxide (R01710, EC 1.4.3.5). Catalysed by pyridoxamine 5'-phosphate oxidase: pdxH.
- Pyridoxal <=> Pyridoxine. Pyridoxine + Oxygen <=> Pyridoxal + Hydrogen peroxide (R01711, EC 1.4.3.5). Catalysed by pyridoxamine 5'-phosphate oxidase: pdxH.
- (R)-S-Lactoylglutathione <=> (R)-Lactate. (R)-S-Lactoylglutathione + H2O <=> Glutathione + (R)-Lactate (R01736, EC 3.1.2.6). Catalysed by hydroxyacylglutathione hydrolase: BDL_2098, gloB (BDL_672).
- 2-Keto-D-gluconic acid <=> D-Gluconic acid. D-Gluconic acid + NADP+ <=> 2-Keto-D-gluconic acid + NADPH + H+ (R01739, EC 1.1.1.215). Catalysed by glyoxylate/hydroxypyruvate/2-ketogluconate reductase: ghrB, BDL_2982.
- O-Acetyl-L-homoserine <=> L-Homoserine. Acetyl-CoA + L-Homoserine <=> CoA + O-Acetyl-L-homoserine (R01776, EC 2.3.1.31). Catalysed by homoserine O-acetyltransferase/O-succinyltransferase: metX.
- Quinate <=> 3-Dehydroquinate. Quinate + NAD+ <=> 3-Dehydroquinate + NADH + H+ (R01872, EC 1.1.1.24). Catalysed by quinate/shikimate dehydrogenase (NAD+): BDL_3573.
- D-Glucosamine <=> D-Glucosamine 6-phosphate. ATP + D-Glucosamine <=> ADP + D-Glucosamine 6-phosphate (R01961, EC 2.7.1.8). Catalysed by glucosamine kinase: BDL_2059.
- O-Acetyl-L-homoserine <=> L-Homocysteine. O-Acetyl-L-homoserine + Thiosulfate + Thioredoxin + H+ <=> L-Homocysteine + Sulfite + Thioredoxin disulfide + Acetate (R02026). Catalysed by O-acetylhomoserine (thiol)-lyase: BDL_6081.
- Imidazole-4-acetaldehyde <=> Imidazole-4-acetate. Imidazole-4-acetaldehyde + NAD+ + H2O <=> Imidazole-4-acetate + NADH + H+ (R04065, EC 1.2.1.3). Catalysed by aldehyde dehydrogenase (NAD+): BDL_1016, BDL_98.
- Nicotinamide-beta-riboside <=> Nicotinamide D-ribonucleotide. Nicotinamide D-ribonucleotide + H2O <=> Nicotinamide-beta-riboside + Orthophosphate (R02323, EC 3.1.3.5). Catalysed by 5'/3'-nucleotidase: surE.
- Nicotinamide D-ribonucleotide <=> NAD+. ATP + Nicotinamide D-ribonucleotide <=> Diphosphate + NAD+ (R00137, EC 2.7.7.18). Catalysed by nicotinate-nucleotide adenylyltransferase: nadD.
- Nicotinamide D-ribonucleotide <=> Nicotinate D-ribonucleotide. Nicotinamide D-ribonucleotide + H2O <=> Nicotinate D-ribonucleotide + Ammonia (R02322, EC 3.5.1.42). Catalysed by nicotinamide-nucleotide amidase: BDL_2478.
- 2,4-Diketo-3-deoxy-L-fuconate <=> (S)-Lactate. 2,4-Diketo-3-deoxy-L-fuconate + H2O <=> (S)-Lactate + Pyruvate (R10691, EC 3.7.1.26). Catalysed by 2,4-didehydro-3-deoxy-L-rhamnonate hydrolase: BDL_4021, BDL_4075, BDL_5590.
- Deoxycytidine <=> Deoxyuridine. Deoxycytidine + H2O <=> Deoxyuridine + Ammonia (R02485, EC 3.5.4.5). Catalysed by cytidine deaminase: cdd.
- Deoxyuridine <=> dUMP. dUMP + H2O <=> Deoxyuridine + Orthophosphate (R02102, EC 3.1.3.5). Catalysed by 5'/3'-nucleotidase: surE.
- Deoxyuridine <=> Uracil. Deoxyuridine + Orthophosphate <=> Uracil + 2-Deoxy-D-ribose 1-phosphate (R02484, EC 2.4.2.4). Catalysed by thymidine phosphorylase: deoA.
- (R)-Lactaldehyde <=> Methylglyoxal. (R)-Lactaldehyde + NAD+ <=> Methylglyoxal + NADH + H+ (R02527, EC 1.1.1.79). Catalysed by glyoxylate/hydroxypyruvate reductase: BDL_1647.
- (R)-S-Lactoylglutathione <=> Methylglyoxal. (R)-S-Lactoylglutathione <=> Glutathione + Methylglyoxal (R02530, EC 4.4.1.5). Catalysed by lactoylglutathione lyase: gloA (BDL_1341).
- beta-D-Fructose 6-phosphate <=> alpha-D-Glucose 6-phosphate. alpha-D-Glucose 6-phosphate <=> beta-D-Fructose 6-phosphate (R02740, EC 5.3.1.9). Catalysed by glucose-6-phosphate isomerase: BDL_3491.
- 2-Deoxy-D-ribose 5-phosphate <=> D-Glyceraldehyde 3-phosphate. 2-Deoxy-D-ribose 5-phosphate <=> D-Glyceraldehyde 3-phosphate + Acetaldehyde (R01066, EC 4.1.2.4). Catalysed by deoxyribose-phosphate aldolase: deoC (BDL_5371).
- 2-Deoxy-D-ribose 5-phosphate <=> Deoxyribose. 2-Deoxy-D-ribose 5-phosphate + ADP <=> Deoxyribose + ATP (R02750, EC 2.7.1.15, 2.7.1.229). Catalysed by ribokinase: rbsK.
- 3-Oxoacyl-[acyl-carrier protein] <=> (3R)-3-Hydroxyacyl-[acyl-carrier protein]. (3R)-3-Hydroxyacyl-[acyl-carrier protein] + NADP+ <=> 3-Oxoacyl-[acyl-carrier protein] + NADPH + H+ (R02767, EC 1.1.1.100). Catalysed by 3-oxoacyl-[acyl-carrier protein] reductase: BDL_1017, fabG, BDL_3997, BDL_4154, BDL_4546, BDL_862.
- (3R)-3-Hydroxyacyl-[acyl-carrier protein] <=> trans-2,3-Dehydroacyl-[acyl-carrier protein]. (3R)-3-Hydroxyacyl-[acyl-carrier protein] <=> trans-2,3-Dehydroacyl-[acyl-carrier protein] + H2O (R10208, EC 4.2.1.59). Catalysed by 3-hydroxyacyl-[acyl-carrier-protein] dehydratase: fabZ.
- UDP-N-acetylmuramoyl-L-alanine <=> UDP-N-acetylmuramoyl-L-alanyl-D-glutamate. ATP + UDP-N-acetylmuramoyl-L-alanine + D-Glutamate <=> ADP + Orthophosphate + UDP-N-acetylmuramoyl-L-alanyl-D-glutamate (R02783, EC 6.3.2.9). Catalysed by UDP-N-acetylmuramoylalanine--D-glutamate ligase: murD (BDL_2394).
- UDP-N-acetylmuramoyl-L-alanyl-gamma-D-glutamyl-L-lysine <=> UDPMurNAc(oyl-L-Ala-D-gamma-Glu-L-Lys-D-Ala-D-Ala). ATP + UDP-N-acetylmuramoyl-L-alanyl-gamma-D-glutamyl-L-lysine + D-Alanyl-D-alanine <=> ADP + Orthophosphate + UDPMurNAc(oyl-L-Ala-D-gamma-Glu-L-Lys-D-Ala-D-Ala) (R04573, EC 6.3.2.10). Catalysed by UDP-N-acetylmuramoyl-tripeptide--D-alanyl-D-alanine ligase: murF.
- UDPMurNAc(oyl-L-Ala-D-gamma-Glu-L-Lys-D-Ala-D-Ala) <=> MurAc(oyl-L-Ala-D-gamma-Glu-L-Lys-D-Ala-D-Ala)-diphospho-undecaprenol. UDPMurNAc(oyl-L-Ala-D-gamma-Glu-L-Lys-D-Ala-D-Ala) + di-trans,poly-cis-Undecaprenyl phosphate <=> UMP + MurAc(oyl-L-Ala-D-gamma-Glu-L-Lys-D-Ala-D-Ala)-diphospho-undecaprenol (R05629, EC 2.7.8.13). Catalysed by phospho-N-acetylmuramoyl-pentapeptide-transferase: mraY.
- MurAc(oyl-L-Ala-D-gamma-Glu-L-Lys-D-Ala-D-Ala)-diphospho-undecaprenol <=> Undecaprenyl-diphospho-N-acetylmuramoyl-(N-acetylglucosamine)-L-alanyl-gamma-D-glutamyl-L-lysyl-D-alanyl-D-alanine. MurAc(oyl-L-Ala-D-gamma-Glu-L-Lys-D-Ala-D-Ala)-diphospho-undecaprenol + UDP-N-acetyl-alpha-D-glucosamine <=> Undecaprenyl-diphospho-N-acetylmuramoyl-(N-acetylglucosamine)-L-alanyl-gamma-D-glutamyl-L-lysyl-D-alanyl-D-alanine + UDP (R05662, EC 2.4.1.227). Catalysed by UDP-N-acetylglucosamine--N-acetylmuramyl-(pentapeptide) pyrophosphoryl-undecaprenol N-acetylglucosamine transferase: murG.
- XTP <=> Xanthosine 5'-phosphate. XTP + H2O <=> Xanthosine 5'-phosphate + Diphosphate (R02720, EC 3.6.1.66). Catalysed by XTP/dITP diphosphohydrolase: rdgB.
- D-Sorbitol <=> L-Sorbose. D-Sorbitol + FAD <=> FADH2 + L-Sorbose (R02925, EC 1.1.99.21). Catalysed by D-sorbitol/glycerol dehydrogenase (acceptor) large subunit: polS.
- Pantetheine <=> Pantetheine 4'-phosphate. ATP + Pantetheine <=> ADP + Pantetheine 4'-phosphate (R02971, EC 2.7.1.33). Catalysed by type III pantothenate kinase: coaX.
- UDP-N-acetylmuramoyl-L-alanine <=> UDP-N-acetylmuramate. ATP + UDP-N-acetylmuramate + L-Alanine <=> ADP + Orthophosphate + UDP-N-acetylmuramoyl-L-alanine (R03193, EC 6.3.2.8). Catalysed by UDP-N-acetylmuramate--alanine ligase: murC (BDL_2397).
- 4-Trimethylammoniobutanal <=> 4-Trimethylammoniobutanoate. 4-Trimethylammoniobutanal + NAD+ + H2O <=> 4-Trimethylammoniobutanoate + NADH + H+ (R03283, EC 1.2.1.3). Catalysed by aldehyde dehydrogenase (NAD+): BDL_1016, BDL_98.
- 4-Trimethylammoniobutanoate <=> Carnitine. 4-Trimethylammoniobutanoate + 2-Oxoglutarate + Oxygen <=> Carnitine + Succinate + CO2 (R02397, EC 1.14.11.1). Catalysed by gamma-butyrobetaine dioxygenase: BDL_4396.
- 2-Carboxy-2,5-dihydro-5-oxofuran-2-acetate <=> 3-Carboxy-cis,cis-muconate (R03307, EC 5.5.1.2). Catalysed by 3-carboxy-cis,cis-muconate cycloisomerase: pcaB (BDL_5877).
- 3-Carboxy-cis,cis-muconate <=> 3,4-Dihydroxybenzoate. 3,4-Dihydroxybenzoate + Oxygen <=> 3-Carboxy-cis,cis-muconate (R01631, EC 1.13.11.3). Catalysed by protocatechuate 3,4-dioxygenase, alpha subunit: pcaG (BDL_4600); protocatechuate 3,4-dioxygenase, beta subunit: pcaH (BDL_4599).
- 2-Carboxy-2,5-dihydro-5-oxofuran-2-acetate <=> 2-Oxo-2,3-dihydrofuran-5-acetate. 2-Carboxy-2,5-dihydro-5-oxofuran-2-acetate <=> 2-Oxo-2,3-dihydrofuran-5-acetate + CO2 (R03470, EC 4.1.1.44). Catalysed by 4-carboxymuconolactone decarboxylase: BDL_36, BDL_4228, BDL_5811, pcaC (BDL_5879).
- 2',3'-Cyclic AMP <=> 3'-AMP. 2',3'-Cyclic AMP + H2O <=> 3'-AMP (R03537, EC 3.1.4.16). Catalysed by 2',3'-cyclic-nucleotide 2'-phosphodiesterase / 3'-nucleotidase: cpdB (BDL_1581).
- 3'-AMP <=> Adenosine. 3'-AMP + H2O <=> Adenosine + Orthophosphate (R01562, EC 3.1.3.6). Catalysed by 2',3'-cyclic-nucleotide 2'-phosphodiesterase / 3'-nucleotidase: cpdB; 5'/3'-nucleotidase: surE.
- 2',3'-Cyclic UMP <=> 3'-UMP. 2',3'-Cyclic UMP + H2O <=> 3'-UMP (R03538, EC 3.1.4.16). Catalysed by 2',3'-cyclic-nucleotide 2'-phosphodiesterase / 3'-nucleotidase: cpdB.
- 3'-UMP <=> Uridine. 3'-UMP + H2O <=> Uridine + Orthophosphate (R01877, EC 3.1.3.6). Catalysed by 2',3'-cyclic-nucleotide 2'-phosphodiesterase / 3'-nucleotidase: cpdB; 5'/3'-nucleotidase: surE.
- Cyanate <=> Carbamate. Cyanate + H+ + HCO3- <=> CO2 + Carbamate (R03546, EC 4.2.1.104). Catalysed by cyanate lyase: cynS (BDL_2490).
- Carbamate <=> Carbamoyl phosphate. ATP + Carbamate <=> ADP + Carbamoyl phosphate (R01395, EC 2.7.2.2, 6.3.5.5). Catalysed by carbamate kinase: arcC; carbamoyl-phosphate synthase large subunit: carB; carbamoyl-phosphate synthase small subunit: carA.
- D-Allose 6-phosphate <=> D-Allulose 6-phosphate (R09030, EC 5.3.1.6). Catalysed by ribose 5-phosphate isomerase B: rpiB.
- L-Selenocysteine <=> L-Alanine + Hydrogen selenide. L-Selenocysteine + Reduced acceptor <=> Hydrogen selenide + L-Alanine + Acceptor (R03599, EC 4.4.1.16). Catalysed by cysteine desulfurase / selenocysteine lyase: BDL_3118, sufS (BDL_4643).
- Hydrogen selenide <=> Selenophosphoric acid. ATP + Hydrogen selenide + H2O <=> AMP + Selenophosphoric acid + Orthophosphate (R03595, EC 2.7.9.3). Catalysed by selenide, water dikinase: selD (BDL_6185).
- Selenophosphoric acid <=> L-Selenocysteinyl-tRNA(Sec). L-Seryl-tRNA(Sec) + Selenophosphoric acid <=> L-Selenocysteinyl-tRNA(Sec) + Orthophosphate (R08219, EC 2.9.1.1). Catalysed by L-seryl-tRNA(Ser) seleniumtransferase: selA (BDL_5013).
- Glutaminyl-tRNA <=> L-Glutamine. ATP + L-Glutamine + tRNA(Gln) <=> AMP + Diphosphate + Glutaminyl-tRNA (R03652, EC 6.1.1.18). Catalysed by glutaminyl-tRNA synthetase: glnS (BDL_548).
- 5,6-Dihydroxyindole <=> Indole-5,6-quinone. 2 5,6-Dihydroxyindole + Oxygen <=> 2 Indole-5,6-quinone + 2 H2O (R04884, EC 1.14.18.1). Catalysed by tyrosinase: melO.
- Phylloquinone <=> Phylloquinol. Phylloquinone + NADH + H+ <=> Phylloquinol + NAD+ (R03816, EC 1.6.5.2). Catalysed by NAD(P)H dehydrogenase (quinone): BDL_6079; NAD(P)H dehydrogenase (quinone): BDL_2141, wrbA.
- Glutaminyl-tRNA <=> L-Glutamyl-tRNA(Gln). Glutaminyl-tRNA + L-Glutamate + Orthophosphate + ADP <=> L-Glutamyl-tRNA(Gln) + L-Glutamine + ATP + H2O (R03905, EC 6.3.5.7). Catalysed by aspartyl-tRNA(Asn)/glutamyl-tRNA(Gln) amidotransferase subunit A: gatA (BDL_1805), BDL_2899; aspartyl-tRNA(Asn)/glutamyl-tRNA(Gln) amidotransferase subunit B: gatB (BDL_1804); aspartyl-tRNA(Asn)/glutamyl-tRNA(Gln) amidotransferase subunit C: gatC (BDL_1806).
- 2',3'-Cyclic CMP <=> 3'-CMP. 2',3'-Cyclic CMP + H2O <=> 3'-CMP (R03929, EC 3.1.4.16). Catalysed by 2',3'-cyclic-nucleotide 2'-phosphodiesterase / 3'-nucleotidase: cpdB.
- 3'-CMP <=> Cytidine. 3'-CMP + H2O <=> Cytidine + Orthophosphate (R02370, EC 3.1.3.6). Catalysed by 2',3'-cyclic-nucleotide 2'-phosphodiesterase / 3'-nucleotidase: cpdB; 5'/3'-nucleotidase: surE.
- 3-Hydroxyisovaleryl-CoA <=> 3-Methylcrotonyl-CoA. 3-Hydroxyisovaleryl-CoA <=> 3-Methylcrotonyl-CoA + H2O (R04137, EC 4.2.1.17). Catalysed by enoyl-CoA hydratase: BDL_2376; 3-hydroxyacyl-CoA dehydrogenase / enoyl-CoA hydratase / 3-hydroxybutyryl-CoA epimerase: BDL_1881.
- 2-Aminoethylphosphonate <=> Phosphonoacetaldehyde. 2-Aminoethylphosphonate + Pyruvate <=> Phosphonoacetaldehyde + L-Alanine (R04152, EC 2.6.1.37). Catalysed by 2-aminoethylphosphonate-pyruvate transaminase: phnW (BDL_3575), BDL_3733.
- Globoside <=> alpha-D-Galactosyl-(1->4)-beta-D-galactosyl-(1->4)-beta-D-glucosyl-(1<->1)-ceramide. alpha-D-Galactosyl-(1->4)-beta-D-galactosyl-(1->4)-beta-D-glucosyl-(1<->1)-ceramide + N-Acetyl-D-galactosamine <=> Globoside + H2O (R04184, EC 3.2.1.52). Catalysed by hexosaminidase: chb.
- alpha-D-Galactosyl-(1->4)-beta-D-galactosyl-(1->4)-beta-D-glucosyl-(1<->1)-ceramide <=> Lactosylceramide. alpha-D-Galactosyl-(1->4)-beta-D-galactosyl-(1->4)-beta-D-glucosyl-(1<->1)-ceramide + H2O <=> D-Galactose + Lactosylceramide (R03618, EC 3.2.1.22). Catalysed by alpha-galactosidase: BDL_5536.
- (2S,3S)-3-Hydroxy-2-methylbutanoyl-CoA <=> 2-Methylacetoacetyl-CoA. (2S,3S)-3-Hydroxy-2-methylbutanoyl-CoA + NAD+ <=> 2-Methylacetoacetyl-CoA + NADH + H+ (R04203, EC 1.1.1.35). Catalysed by 3-hydroxyacyl-CoA dehydrogenase / enoyl-CoA hydratase / 3-hydroxybutyryl-CoA epimerase: BDL_1881.
- (2S,3S)-3-Hydroxy-2-methylbutanoyl-CoA <=> 2-Methylbut-2-enoyl-CoA. (2S,3S)-3-Hydroxy-2-methylbutanoyl-CoA <=> 2-Methylbut-2-enoyl-CoA + H2O (R04204, EC 4.2.1.17). Catalysed by enoyl-CoA hydratase: BDL_2376; 3-hydroxyacyl-CoA dehydrogenase / enoyl-CoA hydratase / 3-hydroxybutyryl-CoA epimerase: BDL_1881.
- 2-Methylbut-2-enoyl-CoA <=> (S)-2-Methylbutanoyl-CoA. (S)-2-Methylbutanoyl-CoA + Acceptor <=> 2-Methylbut-2-enoyl-CoA + Reduced acceptor (R03172, EC 1.3.8.7). Catalysed by acyl-CoA dehydrogenase: BDL_1391, BDL_1497, BDL_5260, BDL_5452, BDL_793.
- O-1-Alk-1-enyl-2-acyl-sn-glycero-3-phosphoethanolamine <=> 1-Alkenyl-2-acylglycerol. O-1-Alk-1-enyl-2-acyl-sn-glycero-3-phosphoethanolamine + H2O <=> 1-Alkenyl-2-acylglycerol + Ethanolamine phosphate (R07381, EC 3.1.4.3). Catalysed by phospholipase C: BDL_1643, BDL_3086, BDL_4048, BDL_409, BDL_4612, BDL_5904.
- 4-Carboxy-4-hydroxy-2-oxoadipate <=> (1E)-4-Oxobut-1-ene-1,2,4-tricarboxylate. 4-Carboxy-4-hydroxy-2-oxoadipate <=> (1E)-4-Oxobut-1-ene-1,2,4-tricarboxylate + H2O (R04478, EC 4.2.1.83). Catalysed by 4-oxalomesaconate hydratase: BDL_4882.
- N-Acetyl-D-galactosaminyl-(N-acetylneuraminyl)-D-galactosyl-D-glucosylceramide <=> GM3. N-Acetyl-D-galactosaminyl-(N-acetylneuraminyl)-D-galactosyl-D-glucosylceramide + H2O <=> GM3 + N-Acetyl-D-galactosamine (R04586, EC 3.2.1.52). Catalysed by hexosaminidase: chb.
- 3-(3-Hydroxyphenyl)propanoic acid <=> 3-(2,3-Dihydroxyphenyl)propanoate. 3-(3-Hydroxyphenyl)propanoic acid + Oxygen + NADH + H+ <=> 3-(2,3-Dihydroxyphenyl)propanoate + H2O + NAD+ (R06786, EC 1.14.13.127). Catalysed by 3-(3-hydroxy-phenyl)propionate hydroxylase: BDL_2704.
- Phenylpropanoate <=> cis-3-(Carboxy-ethyl)-3,5-cyclo-hexadiene-1,2-diol. Phenylpropanoate + Oxygen + NADH + H+ <=> cis-3-(Carboxy-ethyl)-3,5-cyclo-hexadiene-1,2-diol + NAD+ (R06782, EC 1.14.12.19). Catalysed by 3-phenylpropionate/trans-cinnamate dioxygenase ferredoxin reductase component: BDL_4194; 3-phenylpropionate/trans-cinnamate dioxygenase ferredoxin component: BDL_4182.
- 5-Hydroxyindoleacetaldehyde <=> 5-Hydroxyindoleacetate. 5-Hydroxyindoleacetaldehyde + NAD+ + H2O <=> 5-Hydroxyindoleacetate + H+ + NADH (R04903, EC 1.2.1.3). Catalysed by aldehyde dehydrogenase (NAD+): BDL_1016, BDL_98.
- L-Selenocystathionine <=> Selenohomocysteine. L-Selenocystathionine + H2O <=> Selenohomocysteine + Ammonia + Pyruvate (R04941, EC 4.4.1.13). Catalysed by cysteine-S-conjugate beta-lyase: metC.
- Selenohomocysteine <=> L-Selenomethionine. Selenohomocysteine + 5-Methyltetrahydropteroyltri-L-glutamate <=> L-Selenomethionine + Tetrahydropteroyltri-L-glutamate (R09365, EC 2.1.1.13, 2.1.1.14). Catalysed by 5-methyltetrahydrofolate--homocysteine methyltransferase: BDL_1596, metH; 5-methyltetrahydropteroyltriglutamate--homocysteine methyltransferase: metE.
- L-Selenomethionine <=> Methaneselenol. L-Selenomethionine + H2O <=> Methaneselenol + Ammonia + 2-Oxobutanoate (R04770, EC 4.4.1.11). Catalysed by methionine-gamma-lyase: BDL_4202.
- L-Selenomethionine <=> Selenomethionyl-tRNA(Met). ATP + L-Selenomethionine + tRNA(Met) <=> AMP + Diphosphate + Selenomethionyl-tRNA(Met) (R04773, EC 6.1.1.10). Catalysed by methionyl-tRNA synthetase: metG (BDL_1038).
- GA2 <=> Lactosylceramide. GA2 + H2O <=> Lactosylceramide + N-Acetyl-D-galactosamine (R03492, EC 3.2.1.52). Catalysed by hexosaminidase: chb.
- 2',3'-Cyclic GMP <=> Guanosine 3'-phosphate. 2',3'-Cyclic GMP + H2O <=> Guanosine 3'-phosphate (R05135, EC 3.1.4.16). Catalysed by 2',3'-cyclic-nucleotide 2'-phosphodiesterase / 3'-nucleotidase: cpdB.
- Guanosine 3'-phosphate <=> Guanosine. Guanosine 3'-phosphate + H2O <=> Guanosine + Orthophosphate (R02148, EC 3.1.3.6). Catalysed by 2',3'-cyclic-nucleotide 2'-phosphodiesterase / 3'-nucleotidase: cpdB; 5'/3'-nucleotidase: surE.
- trans-3-Chloroacrylic acid <=> trans-3-Chloroallyl aldehyde. trans-3-Chloroallyl aldehyde + H2O <=> trans-3-Chloroacrylic acid + 2 H+ (R05237, EC 1.2.1.3). Catalysed by aldehyde dehydrogenase (NAD+): BDL_1016, BDL_98.
- trans-3-Chloroallyl aldehyde <=> trans-3-Chloro-2-propene-1-ol. trans-3-Chloro-2-propene-1-ol + NAD+ <=> trans-3-Chloroallyl aldehyde + NADH + H+ (R05233, EC 1.1.1.1). Catalysed by S-(hydroxymethyl)glutathione dehydrogenase / alcohol dehydrogenase: BDL_1207; alcohol dehydrogenase, propanol-preferring: BDL_5323, BDL_5352; alcohol dehydrogenase: BDL_166.
- cis-3-Chloroacrylic acid <=> cis-3-Chloroallyl aldehyde. cis-3-Chloroallyl aldehyde + H2O <=> cis-3-Chloroacrylic acid + 2 H+ (R05238, EC 1.2.1.3). Catalysed by aldehyde dehydrogenase (NAD+): BDL_1016, BDL_98.
- cis-3-Chloroallyl aldehyde <=> cis-3-Chloro-2-propene-1-ol. cis-3-Chloro-2-propene-1-ol + NAD+ <=> cis-3-Chloroallyl aldehyde + NADH + H+ (R05234, EC 1.1.1.1). Catalysed by S-(hydroxymethyl)glutathione dehydrogenase / alcohol dehydrogenase: BDL_1207; alcohol dehydrogenase, propanol-preferring: BDL_5323, BDL_5352; alcohol dehydrogenase: BDL_166.
- Chloroacetic acid <=> Chloroacetaldehyde. Chloroacetaldehyde + NAD+ + H2O <=> Chloroacetic acid + NADH + H+ (R05286, EC 1.2.1.3). Catalysed by aldehyde dehydrogenase (NAD+): BDL_1016, BDL_98.
- Chloroacetic acid <=> Glycolate. Chloroacetic acid + H2O <=> Glycolate + Hydrochloric acid (R05287, EC 3.8.1.2, 3.8.1.3). Catalysed by 2-haloacid dehalogenase: dehII (BDL_3357), dehII (BDL_5273); haloacetate dehalogenase: BDL_1653.
- cis-2-Chloro-4-carboxymethylenebut-2-en-1,4-olide <=> 2-Chloromaleylacetate. cis-2-Chloro-4-carboxymethylenebut-2-en-1,4-olide + H2O <=> 2-Chloromaleylacetate (R05511, EC 3.1.1.45). Catalysed by carboxymethylenebutenolidase: BDL_5166.
- Biuret <=> Urea-1-carboxylate. Biuret + H2O <=> Urea-1-carboxylate + Ammonia (R05563, EC 3.5.1.84). Catalysed by biuret amidohydrolase: BDL_5315.
- D-Arabitol <=> D-Xylulose. D-Arabitol + NAD+ <=> D-Xylulose + NADH + H+ (R05604, EC 1.1.1.11). Catalysed by D-arabinitol 4-dehydrogenase: BDL_1187.
- Cobalt-precorrin 3 <=> Cobalt-precorrin 4. Cobalt-precorrin 3 + S-Adenosyl-L-methionine <=> Cobalt-precorrin 4 + S-Adenosyl-L-homocysteine (R05809, EC 2.1.1.131). Catalysed by cobalt-precorrin 5A hydrolase / cobalt-factor III methyltransferase / precorrin-3B C17-methyltransferase: cobJ.
- L-Allothreonine <=> Glycine. L-Allothreonine <=> Glycine + Acetaldehyde (R06171, EC 4.1.2.48). Catalysed by threonine aldolase: ltaA, BDL_6132.
- (R,R)-Tartaric acid <=> 2-Hydroxy-3-oxosuccinate. (R,R)-Tartaric acid + NAD+ <=> 2-Hydroxy-3-oxosuccinate + NADH + H+ (R06180, EC 1.1.1.93). Catalysed by tartrate dehydrogenase/decarboxylase / D-malate dehydrogenase: BDL_5842.
- 2-Fluorobenzoate <=> 2-Fluorocyclohexadiene-cis,cis-1,2-diol-1-carboxylate. 2-Fluorobenzoate + NADH + H+ + Oxygen <=> 2-Fluorocyclohexadiene-cis,cis-1,2-diol-1-carboxylate + NAD+ (R08100, EC 1.14.12.10). Catalysed by benzoate/toluate 1,2-dioxygenase subunit alpha: benA; benzoate/toluate 1,2-dioxygenase subunit beta: benB; benzoate/toluate 1,2-dioxygenase reductase component: benC.
- 3-Fluorobenzoate <=> 5-Fluorocyclohexadiene-cis,cis-1,2-diol-1-carboxylate. 3-Fluorobenzoate + NADH + H+ + Oxygen <=> 5-Fluorocyclohexadiene-cis,cis-1,2-diol-1-carboxylate + NAD+ (R08109, EC 1.14.12.10). Catalysed by benzoate/toluate 1,2-dioxygenase subunit alpha: benA; benzoate/toluate 1,2-dioxygenase subunit beta: benB; benzoate/toluate 1,2-dioxygenase reductase component: benC.
- 5-Fluorocyclohexadiene-cis,cis-1,2-diol-1-carboxylate <=> 4-Fluorocatechol. 5-Fluorocyclohexadiene-cis,cis-1,2-diol-1-carboxylate + NAD+ <=> 4-Fluorocatechol + NADH + CO2 + H+ (R08112, EC 1.3.1.25). Catalysed by dihydroxycyclohexadiene carboxylate dehydrogenase: BDL_5312.
- 4-Fluorocatechol <=> 3-Fluoro-cis,cis-muconate. 4-Fluorocatechol + Oxygen <=> 3-Fluoro-cis,cis-muconate (R08115, EC 1.13.11.1). Catalysed by catechol 1,2-dioxygenase: catA.
- 3-Fluoro-cis,cis-muconate <=> 4-Fluoromuconolactone (R08116, EC 5.5.1.1). Catalysed by muconate cycloisomerase: BDL_5296.
- 4-Fluoromuconolactone <=> 2-Maleylacetate. 4-Fluoromuconolactone + H2O <=> 2-Maleylacetate + Hydrofluoric acid (R08121, EC 3.1.1.45). Catalysed by carboxymethylenebutenolidase: BDL_5166.
- 4-Fluorobenzoate <=> 4-Fluorocyclohexadiene-cis,cis-1,2-diol-1-carboxylate. 4-Fluorobenzoate + NADH + H+ + Oxygen <=> 4-Fluorocyclohexadiene-cis,cis-1,2-diol-1-carboxylate + NAD+ (R08110, EC 1.14.12.10). Catalysed by benzoate/toluate 1,2-dioxygenase subunit alpha: benA; benzoate/toluate 1,2-dioxygenase subunit beta: benB; benzoate/toluate 1,2-dioxygenase reductase component: benC.
- 4-Fluorocyclohexadiene-cis,cis-1,2-diol-1-carboxylate <=> 4-Fluorocatechol. 4-Fluorocyclohexadiene-cis,cis-1,2-diol-1-carboxylate + NAD+ <=> 4-Fluorocatechol + NADH + CO2 + H+ (R08113, EC 1.3.1.25). Catalysed by dihydroxycyclohexadiene carboxylate dehydrogenase: BDL_5312.
- Ethanol <=> Acetaldehyde. Ethanol + Ubiquinone <=> Acetaldehyde + Ubiquinol (R09479, EC 1.1.5.5). Catalysed by alcohol dehydrogenase (quinone), cytochrome c subunit: BDL_1283.
- FADH2 <=> FAD. FADH2 + NAD+ <=> FAD + NADH + H+ (R09748, EC 1.5.1.36). Catalysed by flavin-dependent trigonelline monooxygenase, reductase component: BDL_191.
- 1D-chiro-Inositol <=> 1-Keto-D-chiro-inositol. 1D-chiro-Inositol + NAD+ <=> 1-Keto-D-chiro-inositol + NADH + H+ (R09951, EC 1.1.1.369). Catalysed by myo-inositol 2-dehydrogenase / D-chiro-inositol 1-dehydrogenase: BDL_523, BDL_524.
- Linamarin <=> Acetone cyanohydrin. Linamarin + H2O <=> Acetone cyanohydrin + beta-D-Glucose (R10040, EC 3.2.1.21). Catalysed by beta-glucosidase: BDL_5009.
- 2-Dehydro-3-deoxy-L-fuconate <=> 2,4-Diketo-3-deoxy-L-fuconate. 2-Dehydro-3-deoxy-L-fuconate + NAD+ <=> 2,4-Diketo-3-deoxy-L-fuconate + NADH + H+ (R10690, EC 1.1.1.434). Catalysed by 2-dehydro-3-deoxy-L-fuconate 4-dehydrogenase: BDL_4020, BDL_4074.
- Propan-2-ol <=> Acetone. Propan-2-ol + NAD+ <=> Acetone + NADH + H+ (R10703, EC 1.1.1.-). Catalysed by alcohol dehydrogenase: BDL_4127.
- L-Allothreonine <=> L-2-Amino-3-oxobutanoic acid. L-Allothreonine + NADP+ <=> L-2-Amino-3-oxobutanoic acid + NADPH + H+ (R10851, EC 1.1.1.381). Catalysed by 3-hydroxy acid dehydrogenase / malonic semialdehyde reductase: BDL_2687.
- (S)-2-Aminobutanoate <=> 2-Oxobutanoate. (S)-2-Aminobutanoate + 2-Oxoglutarate <=> 2-Oxobutanoate + L-Glutamate (R10991, EC 2.6.1.42). Catalysed by branched-chain amino acid aminotransferase: ilvE.
- (S)-2-Aminobutanoate <=> gamma-L-Glutamyl-L-2-aminobutyrate. ATP + L-Glutamate + (S)-2-Aminobutanoate <=> ADP + Orthophosphate + gamma-L-Glutamyl-L-2-aminobutyrate (R10993, EC 6.3.2.2). Catalysed by glutamate---cysteine ligase: gshA.
- gamma-L-Glutamyl-L-2-aminobutyrate <=> Ophthalmate. ATP + gamma-L-Glutamyl-L-2-aminobutyrate + Glycine <=> ADP + Orthophosphate + Ophthalmate (R10994, EC 6.3.2.3). Catalysed by glutathione synthase: gshB.
- H. pylori KDO2-lipid IVA <=> Stearoyl-KDO2-lipid IVA. Octadecanoyl-[acyl-carrier protein] + H. pylori KDO2-lipid IVA <=> Stearoyl-KDO2-lipid IVA + Acyl-carrier protein (R12193, EC 2.3.1.-). Catalysed by Kdo2-lipid IVA lauroyltransferase/acyltransferase: BDL_1780.
- Acyl-[acyl-carrier protein] <=> Acyl phosphate. Acyl-[acyl-carrier protein] + Orthophosphate <=> Acyl phosphate + Acyl-carrier protein (R12240, EC 2.3.1.274). Catalysed by phosphate acyltransferase: plsX (BDL_2998).
- Daidzin <=> Daidzein. Daidzin + H2O <=> Daidzein + beta-D-Glucose (R13051, EC 3.2.1.21). Catalysed by beta-glucosidase: BDL_5009.
- beta-L-Fucopyranose <=> L-Fucono-1,5-lactone. beta-L-Fucopyranose + NADP+ <=> L-Fucono-1,5-lactone + NADPH + H+ (R13105, EC 1.1.1.435). Catalysed by L-fucose dehydrogenase: BDL_4076.
- Acyl-[acyl-carrier protein] + Malonyl-[acyl-carrier protein] <=> 3-Oxoacyl-[acyl-carrier protein] + CO2 + Acyl-carrier protein (R02768, EC 2.3.1.179). Catalysed by 3-oxoacyl-[acyl-carrier-protein] synthase II: fabF.

Other genes on the map:
- petA (BDL_2275): ubiquinol-cytochrome c reductase, iron-sulfur subunit [K00411; EC 7.1.1.8]
- BDL_2276: hypothetical protein [K00412]
- BDL_2277: cytochrome C1 family protein [K00413]
- BDL_139: cyd operon protein YbgT [K00424; EC 7.1.1.7]
- BDL_1479: cyd operon protein YbgT [K00424; EC 7.1.1.7]
- BDL_1112: fatty acid desaturase family protein [K00507; EC 1.14.19.1]
- BDL_5460: fatty acid desaturase family protein [K00507; EC 1.14.19.1]
- BDL_5463: fatty acid desaturase family protein [K00507; EC 1.14.19.1]
- atpB (BDL_1975): ATP synthase F0, A subunit [K02108]
- BDL_5357: ATP synthase A chain family protein [K02108]
- atpF (BDL_1977): ATP synthase F0, B subunit [K02109]
- BDL_5355: ATP synthase delta (OSCP) subunit [K02109]
- atpE (BDL_1976): ATP synthase F0, C subunit [K02110]
- atpE (BDL_5356): ATP synthase F0, C subunit [K02110]
- atpA (BDL_1979): ATP synthase F1, alpha subunit [K02111; EC 7.1.2.2, 7.2.2.1]
- atpA (BDL_5354): ATP synthase F1, alpha subunit [K02111; EC 7.1.2.2, 7.2.2.1]
- atpD (BDL_1981): ATP synthase F1, beta subunit [K02112; EC 7.1.2.2, 7.2.2.1]
- atpD (BDL_5361): ATP synthase F1, beta subunit [K02112; EC 7.1.2.2, 7.2.2.1]
- atpH (BDL_1978): ATP synthase F1, delta subunit [K02113]
- atpC (BDL_1982): ATP synthase F1, epsilon subunit [K02114]
- BDL_5360: ATP synthase, Delta/Epsilon chain, beta-sandwich domain protein [K02114]
- atpG (BDL_1980): ATP synthase F1, gamma subunit [K02115]
- BDL_5353: ATP synthase family protein [K02115]
- BDL_1526: cytochrome c oxidase assembly CtaG/Cox11 family protein [K02258]
- ctaD (BDL_1527): cytochrome c oxidase, subunit I [K02274; EC 7.1.1.9]
- ctaD (BDL_5920): cytochrome c oxidase, subunit I [K02274; EC 7.1.1.9]
- BDL_762: cytochrome C and Quinol oxidase polypeptide I family protein [K02274; EC 7.1.1.9]
- coxB (BDL_1280): cytochrome c oxidase, subunit II [K02275; EC 7.1.1.9]
- coxB (BDL_1528): cytochrome c oxidase, subunit II [K02275; EC 7.1.1.9]
- BDL_2: cytochrome C oxidase subunit II, periplasmic domain protein [K02275; EC 7.1.1.9]
- BDL_763: cytochrome C oxidase subunit II, periplasmic domain protein [K02275; EC 7.1.1.9]
- BDL_1524: cytochrome c oxidase subunit III family protein [K02276; EC 7.1.1.9]
- cyoC (BDL_3110): cytochrome o ubiquinol oxidase, subunit III [K02299]
- cyoC (BDL_5300): cytochrome o ubiquinol oxidase, subunit III [K02299]
- cyoD (BDL_3109): cytochrome o ubiquinol oxidase subunit IV [K02300]
- cyoD (BDL_5299): cytochrome o ubiquinol oxidase subunit IV [K02300]
- rfaC (BDL_2781): lipopolysaccharide heptosyltransferase I [K02841; EC 2.4.99.23]
- rfaC (BDL_2858): lipopolysaccharide heptosyltransferase I [K02841; EC 2.4.99.23]
- rfaF (BDL_1236): lipopolysaccharide heptosyltransferase II [K02843; EC 2.4.99.24]
- BDL_909: glycosyltransferase 9 family protein [K02849; EC 2.4.99.25]
- BDL_2390: penicillin binding transpeptidase domain protein [K03587; EC 3.4.16.4]
- BDL_4506: penicillin binding transpeptidase domain protein [K03587; EC 3.4.16.4]
- BDL_4530: penicillin binding transpeptidase domain protein [K03587; EC 3.4.16.4]
- mtgA (BDL_2465): monofunctional biosynthetic peptidoglycan transglycosylase [K03814; EC 2.4.99.28]
- BDL_5168: FAD dependent oxidoreductase family protein [K03885; EC 1.6.5.9]
- BDL_2223: penicillin-binding, 1A family protein [K05366; EC 2.4.99.28, 3.4.16.4]
- BDL_3445: penicillin-binding, 1A family protein [K05366; EC 2.4.99.28, 3.4.16.4]
- BDL_5782: penicillin binding transpeptidase domain protein [K05366; EC 2.4.99.28, 3.4.16.4]
- BDL_6133: penicillin-binding, 1A family protein [K05366; EC 2.4.99.28, 3.4.16.4]
- pbpC (BDL_4101): penicillin-binding protein 1C [K05367; EC 2.4.99.28]
- mrdA (BDL_1810): penicillin-binding protein 2 [K05515; EC 3.4.16.4]
- BDL_1573: D-alanyl-D-alanine carboxypeptidase family protein [K07258; EC 3.4.16.4]
- BDL_4529: D-alanyl-D-alanine carboxypeptidase family protein [K07258; EC 3.4.16.4]
- dacB (BDL_1222): D-alanyl-D-alanine carboxypeptidase/D-alanyl-D-alanine-endopeptidase [K07259; EC 3.4.16.4, 3.4.21.-]
